One subsystem of AGORA2 Enterococcus faecalis B4672, a genome-scale metabolic model of Enterococcus faecalis B4672, version 2.01: 7 reactions and 2 genes.

- Fe2+ + Protoporphyrin → 2 H+ + Protoheme in the cytosol. Ferrochelatase, Cytosol, encoded by SQO_RS14020. MetaNetX MNXR70157.
- L-Glutamate 1-semialdehyde ⇌ 5-Amino-4-oxopentanoate in the cytosol. glutamate-1-semialdehyde aminotransferase (EC 5.4.3.8), no gene assigned. MetaNetX MNXR2422.
- 2 5-Amino-4-oxopentanoate → 2 H2O + H+ + Porphobilinogen in the cytosol. Porphobilinogen Synthase (EC 4.2.1.24), no gene assigned. Rhea 24067; KEGG R00036; MetaNetX MNXR103095.
- H2O + 4 Porphobilinogen → Hydroxymethylbilane + 4 Ammonium in the cytosol. Hydroxymethylbilane Synthase (EC 2.5.1.61, 4.3.1.8), no gene assigned. Rhea 13188; KEGG R00084; MetaNetX MNXR100658.
- Hydroxymethylbilane → H2O + Uroporphyrinogen III in the cytosol. Uroporphyrinogen-Iii Synthase (EC 4.2.1.75), no gene assigned. KEGG R03165; MetaNetX MNXR105139.
- 4 H+ + Uroporphyrinogen III → 4 CO2 + Coproporphyrinogen III in the cytosol. Uroporphyrinogen Decarboxylase (Uroporphyrinogen Iii) (EC 4.1.1.37), no gene assigned. KEGG R03197; MetaNetX MNXR105140.
- Coproporphyrinogen III + 2 H+ + O2 → 2 CO2 + 2 H2O + Protoporphyrinogen IX in the cytosol. Coproporphyrinogen Oxidase (O2 Required) (EC 1.3.3.3), encoded by SQO_RS10760. Rhea 18260; KEGG R03220; MetaNetX MNXR96880.

Genes: SQO_RS10760, SQO_RS14020

Subsystem: Heme synthesis